Path2Models BMID000000141613: Lysine biosynthesis
Organism: Thermoanaerobacter wiegelii Rt8.B1
16 reactions and 18 genes.
The model assigns no subsystems; reactions are grouped by the KEGG pathway of their KEGG reaction, so a group may be only a fragment of its pathway. Arrows are two-way because the pipeline did not curate directions.

1. ATP:L-aspartate 4-phosphotransferase (MNXR861_i), EC 2.7.2.4
   ATP + L-aspartate(1-) ⇌ 4-phosphonato-L-aspartic acid(2-) + ADP  (intracellular)
   Genes: Thewi_1338
   KEGG R00480

2. L-Aspartate-4-semialdehyde:NADP+ oxidoreductase (phosphorylating) (MNXR832_i), EC 1.2.1.11
   H(+) + 4-phosphonato-L-aspartic acid(2-) + NADPH ⇌ L-aspartate 4-semialdehyde + NADP(+) + phosphate  (intracellular)
   Genes: Thewi_0917
   KEGG R02291

3. L-Homoserine:NAD+ oxidoreductase (MNXR3044_i), EC 1.1.1.3
   H(+) + NADH(2-) + L-aspartate 4-semialdehyde ⇌ L-homoserine zwitterion + NAD(+)  (intracellular)
   Genes: Thewi_2051 or Thewi_2607
   KEGG R01773

4. L-homoserine:NADP+ oxidoreductase (MNXR3045_i), EC 1.1.1.3
   H(+) + L-aspartate 4-semialdehyde + NADPH ⇌ L-homoserine zwitterion + NADP(+)  (intracellular)
   Genes: Thewi_2051 or Thewi_2607
   KEGG R01775

5. 2,3,4,5-Tetrahydrodipicolinate:NADP+ oxidoreductase (MNXR1556_i), EC 1.3.1.26
   H(+) + NADPH + (S)-2,3-dihydrodipicolinate ⇌ (S)-2,3,4,5-tetrahydrodipicolinate(2-) + NADP(+)  (intracellular)
   Genes: Thewi_0915 or Thewi_1184
   KEGG R04199

6. 2,3,4,5-Tetrahydrodipicolinate:NAD+ oxidoreductase (MNXR15595_i), EC 1.3.1.26
   H(+) + NADH(2-) + (S)-2,3-dihydrodipicolinate ⇌ (S)-2,3,4,5-tetrahydrodipicolinate(2-) + NAD(+)  (intracellular)
   Genes: Thewi_0915 or Thewi_1184
   KEGG R04198

7. Succinyl-CoA:2,3,4,5-tetrahydropyridine-2,6-dicarboxylate N-succinyltransferase (MNXR5036_i), EC 2.3.1.117
   H2O + (S)-2,3,4,5-tetrahydrodipicolinate(2-) + succinyl-CoA(5-) ⇌ CoA + L-2-succinylamino-6-oxoheptanedioate(3-)  (intracellular)
   Genes: Thewi_0914
   KEGG R04365

8. N-Succinyl-L-2,6-diaminoheptanedioate:2-oxoglutarate amino-transferase (MNXR32377_i), EC 2.6.1.17
   L-2-succinylamino-6-oxoheptanedioate(3-) + L-glutamate ⇌ N-(3-carboxylatopropionyl)-LL-2,6-diaminopimelate(2-) + 2-oxoglutarate  (intracellular)
   Genes: Thewi_2510
   KEGG R04475

9. acetyl-CoA:2-oxoglutarate C-acetyltransferase (thioester-hydrolysing, carboxymethyl forming) (MNXR2925_i), EC 2.3.3.14, 4.1.3.21
   H2O + 2-oxoglutarate + acetyl-CoA(4-) ⇌ H(+) + (2R)-homocitrate + CoA  (intracellular)
   Genes: Thewi_0531
   KEGG R00271

10. 2-Hydroxybutane-1,2,4-tricarboxylate hydro-lyase (MNXR3441_i), EC 4.2.1.114, 4.2.1.36, 4.2.1.79
   H2O + but-1-ene-1,2,4-tricarboxylate ⇌ (2R)-homocitrate  (intracellular)
   Genes: Thewi_0532
   KEGG R03444

11. N-Succinyl-LL-2,6-diaminoheptanedioate amidohydrolase (MNXR4792_i), EC 3.5.1.18
   succinate(2-) + (2S,6S)-2,6-diaminopimelic acid dizwitterion ⇌ N-(3-carboxylatopropionyl)-LL-2,6-diaminopimelate(2-) + H2O  (intracellular)
   Genes: Thewi_1675
   KEGG R02734

12. L-aspartate-4-semialdehyde hydro-lyase [adding pyruvate and cyclizing; (2S,4S)-4-hydroxy-2,3,4,5-tetrahydrodipicolinate-forming] (MNXR61396_i), EC 4.3.3.-, 4.3.3.7
   pyruvate + L-aspartate 4-semialdehyde ⇌ H(+) + H2O + (4S)-4-hydroxy-2,3,4,5-tetrahydro-(2S)-dipicolinate  (intracellular)
   Genes: Thewi_0370 or Thewi_0916 or Thewi_1727
   KEGG R10147

13. UDP-N-acetylmuramoyl-L-alanyl-D-glutamyl-meso-2,6-diaminoheptanedioate:D-alanyl-D-alanine ligase(ADP-forming) (MNXR5251_i), EC 6.3.2.10, 6.3.2.15
   H(+) + UDP-N-acetylmuramoyl-L-alanyl-D-glutamyl-6-carboxy-L-lysyl-D-alanyl-D-alanine + ADP + phosphate ⇌ UDP-N-acetylmuramoyl-L-alanyl-D-gamma-glutamyl-meso-2,6-diaminoheptanedioate(4-) + ATP + D-alanyl-D-alanine  (intracellular)
   Genes: Thewi_1608
   KEGG R04617

14. UDP-N-acetylmuramoyl-L-alanyl-D-glutamate:(L)-meso-2,6-diaminoheptanedioate gamma-ligase (ADP-forming) (MNXR5186_i), EC 6.3.2.13
   H(+) + UDP-N-acetylmuramoyl-L-alanyl-D-gamma-glutamyl-meso-2,6-diaminoheptanedioate(4-) + ADP + phosphate ⇌ ATP + meso-2,6-diaminopimelic acid dizwitterion + UDP-N-acetylmuramoyl-L-alanyl-D-glutamate(4-)  (intracellular)
   Genes: Thewi_1609
   KEGG R02788

15. LL-2,6-Diaminoheptanedioate 2-epimerase (MNXR1432_i), EC 5.1.1.7
   (2S,6S)-2,6-diaminopimelic acid dizwitterion ⇌ meso-2,6-diaminopimelic acid dizwitterion  (intracellular)
   Genes: Thewi_1467
   KEGG R02735

16. meso-2,6-diaminoheptanedioate carboxy-lyase (L-lysine-forming) (MNXR1430_i), EC 4.1.1.20
   H(+) + meso-2,6-diaminopimelic acid dizwitterion ⇌ CO(2) + L-lysinium(1+)  (intracellular)
   Genes: Thewi_1954
   KEGG R00451